Cardiolipin Biosynthesis CL(i-13:0/i-15:0/i-24:0/a-17:0)[rac] (PW538010)

Organism: Mus musculus
Category: Metabolic
Propagated by homology from PW449576

Description
Cardiolipin (CL) is an important component of the inner mitochondrial membrane where it constitutes about 20% of the total lipid composition. It is essential for the optimal function of numerous enzymes that are involved in mitochondrial energy metabolism (Wikipedia). Cardiolipin biosynthesis occurs mainly in the mitochondria, but there also exists an alternative synthesis route for CDP-diacylglycerol that takes place in the endoplasmic reticulum. This second route may supplement this pathway. All membrane-localized enzymes are coloured dark green in the image. First, dihydroxyacetone phosphate (or glycerone phosphate) from glycolysis is used by the cytosolic enzyme glycerol-3-phosphate dehydrogenase [NAD(+)] to synthesize sn-glycerol 3-phosphate. Second, the mitochondrial outer membrane enzyme glycerol-3-phosphate acyltransferase esterifies an acyl-group to the sn-1 position of sn-glycerol 3-phosphate to form 1-acyl-sn-glycerol 3-phosphate (lysophosphatidic acid or LPA). Third, the enzyme 1-acyl-sn-glycerol-3-phosphate acyltransferase converts LPA into phosphatidic acid (PA or 1,2-diacyl-sn-glycerol 3-phosphate) by esterifying an acyl-group to the sn-2 position of the glycerol backbone. PA is then transferred to the inner mitochondrial membrane to continue cardiolipin synthesis. Fourth, magnesium-dependent phosphatidate cytidylyltransferase catalyzes the conversion of PA into CDP-diacylglycerol. Fifth, CDP-diacylglycerol--glycerol-3-phosphate 3-phosphatidyltransferase synthesizes phosphatidylglycerophosphate (PGP). Sixth, phosphatidylglycerophosphatase and protein-tyrosine phosphatase dephosphorylates PGP to form phosphatidylglycerol (PG). Last, cardiolipin synthase catalyzes the synthesis of cardiolipin by transferring a phosphatidyl group from a second CDP-diacylglycerol to PG. It requires a divalent metal cation cofactor.

Proteins
Glycerol-3-phosphate dehydrogenase [NAD(+)], cytoplasmic (Gpd1, P13707); Glycerol-3-phosphate dehydrogenase [NAD(+)], cytoplasmic (Gpd1, Q5DTS5); 1-Acyl-sn-glycerol-3-phosphate acyltransferase epsilon (Agpat5, Q9D1E8); 1-acyl-sn-glycerol-3-phosphate acyltransferase epsilon (Agpat5, Q8CGN6); Phosphatidate cytidylyltransferase 2 (Cds2, Q99L43); Phosphatidate cytidylyltransferase 2 (Cds2, Q6NSU1); CDP-diacylglycerol--glycerol-3-phosphate 3-phosphatidyltransferase, mitochondrial (Pgs1, Q8BHF7); CDP-diacylglycerol--glycerol-3-phosphate 3-phosphatidyltransferase, mitochondrial (Pgs1, Q8R4R7); Phosphatidylglycerophosphatase and protein-tyrosine phosphatase 1 (Ptpmt1, Q66GT5); Phosphatidylglycerophosphatase and protein-tyrosine phosphatase 1 (Ptpmt1, Q9D622); Glycerol-3-phosphate acyltransferase; Cardiolipin synthase

Genes in the diagram
Gpam, Crls1

Metabolites
CDP-DG(i-13:0/i-15:0); CDP-DG(i-24:0/a-17:0); Coenzyme A; Cytidine monophosphate; Cytidine triphosphate; Dihydroxyacetone phosphate; Glycerol 3-phosphate; Hydrogen Ion; Isopentadecanoyl-CoA; Isotridecanoyl-CoA; LysoPA(i-13:0/0:0); NAD; NADH; PA(i-13:0/i-15:0); PG(16:0/16:0); PGP(i-13:0/i-15:0); Phosphate; Pyrophosphate; Water

Reactions among these elements
1. Dihydroxyacetone phosphate + NADH => Glycerol 3-phosphate + NAD; catalyst: Glycerol-3-phosphate dehydrogenase [NAD(+)], cytoplasmic (Gpd1)
2. Isotridecanoyl-CoA + Glycerol 3-phosphate => Coenzyme A + LysoPA(i-13:0/0:0); catalyst: Glycerol-3-phosphate acyltransferase
3. LysoPA(i-13:0/0:0) + Isopentadecanoyl-CoA => PA(i-13:0/i-15:0) + Coenzyme A; catalyst: 1-Acyl-sn-glycerol-3-phosphate acyltransferase epsilon
4. Cytidine triphosphate + PA(i-13:0/i-15:0) => Pyrophosphate + CDP-DG(i-13:0/i-15:0); catalyst: Phosphatidate cytidylyltransferase 2
5. CDP-DG(i-13:0/i-15:0) + Glycerol 3-phosphate => PGP(i-13:0/i-15:0) + Cytidine monophosphate; catalyst: CDP-diacylglycerol--glycerol-3-phosphate 3-phosphatidyltransferase, mitochondrial